B_producta (DriesClose/Validation-PaRMMoSaHN): FOLATE-SYN-GS1
Organism: an organism or community that the file does not name
21 reactions and 7 genes.

1. GTP 7,8-8,9-dihydrolase (rxn00299_c0), EC 3.5.4.16
   H2O + GTP => 2 H+ + Formate + 7,8-Dihydroneopterin 3'-triphosphate  (cytosol)
   Genes: OCPOBL_25705
   KEGG R00424; MetaNetX MNXR100453

2. formamidopyrimidine nucleoside triphosphate amidohydrolase (rxn03419_c0), EC 3.5.4.16
   H2O + Formamidopyrimidine nucleoside triphosphate <=> H+ + Formate + 2,5-Diaminopyrimidine nucleoside triphosphate  (cytosol)
   Genes: OCPOBL_25705
   MetaNetX MNXR105382

3. 2,5-Diaminopyrimidine nucleoside triphosphate mutase (rxn03421_c0), EC 3.5.4.16
   2,5-Diaminopyrimidine nucleoside triphosphate <=> 2,5-Diamino-6-(5'-triphosphoryl-3',4'-trihydroxy-2'-oxopentyl)- amino-4-oxopyrimidine  (cytosol)
   Genes: OCPOBL_25705
   KEGG R05048; MetaNetX MNXR105383

4. 2-Amino-4-hydroxy-6-(erythro-1,2,3-trihydroxypropyl) dihydropteridine triphosphate hydrolase (rxn03174_c0), EC 3.5.4.16
   2,5-Diamino-6-(5'-triphosphoryl-3',4'-trihydroxy-2'-oxopentyl)- amino-4-oxopyrimidine => H2O + 7,8-Dihydroneopterin 3'-triphosphate  (cytosol)
   Genes: OCPOBL_25705
   KEGG R04639; MetaNetX MNXR105370

5. 2-Amino-4-hydroxy-6-(erythro-1,2,3-trihydroxypropyl) dihydropteridine triphosphate phosphohydrolase (alkaline optimum) (rxn03167_c0), EC 3.1.3.2, 3.1.3.1
   3 H2O + 7,8-Dihydroneopterin 3'-triphosphate => 3 Phosphate + 2 H+ + Dihydroneopterin  (cytosol)
   Genes: OCPOBL_09905
   MetaNetX MNXR95665

6. 2-amino-4-hydroxy-6-(D-erythro-1,2,3-trihydroxypropyl)-7,8-dihydropteridine glycolaldehyde-lyase (rxn02504_c0), EC 4.1.2.25
   Dihydroneopterin => Glycolaldehyde + 6-hydroxymethyl dihydropterin  (cytosol)
   Genes: OCPOBL_25720
   MetaNetX MNXR97415

7. 2-amino-4-hydroxy-6-hydroxymethyl-7,8-dihydropteridine:4-aminobenzoate 2-amino-4-hydroxydihydropteridine-6-methenyltransferase (rxn02200_c0), EC 2.5.1.15
   ABEE + 6-hydroxymethyl dihydropterin => H2O + Dihydropteroate  (cytosol)
   Genes: OCPOBL_25715
   MetaNetX MNXR107926

8. 7,8-dihydropteroate:L-glutamate ligase (ADP-forming) (rxn01603_c0), EC 6.3.2.12
   ATP + L-Glutamate + Dihydropteroate => Phosphate + H+ + ADP + Dihydrofolate  (cytosol)
   Genes: OCPOBL_24430 or OCPOBL_25700
   MetaNetX MNXR97403

9. 5,6,7,8-Tetrahydrofolate:NAD+ oxidoreductase (rxn00684_c0), EC 1.5.1.3, 1.5.1.4
   NAD + Tetrahydrofolate <=> H+ + NADH + Dihydrofolate  (cytosol)
   Genes: OCPOBL_25660
   KEGG R00936; MetaNetX MNXR97402

10. 5,6,7,8-Tetrahydrofolate:NADP+ oxidoreductase (rxn00686_c0), EC 1.5.1.3, 1.5.1.4
   NADP + Tetrahydrofolate <=> H+ + NADPH + Dihydrofolate  (cytosol)
   Genes: OCPOBL_25660
   KEGG R00939; MetaNetX MNXR97401

11. Dihydrofolate:NAD+ oxidoreductase (rxn01601_c0), EC 1.5.1.3, 1.5.1.4
   NAD + Dihydrofolate <=> H+ + NADH + Folate  (cytosol)
   Genes: OCPOBL_25660
   KEGG R02235; MetaNetX MNXR97399

12. Dihydrofolate:NADP+ oxidoreductase (rxn01602_c0), EC 1.5.1.3, 1.5.1.4
   H+ + NADPH + Folate => NADP + Dihydrofolate  (cytosol)
   Genes: OCPOBL_25660
   KEGG R02236; MetaNetX MNXR97400

13. 5,6,7,8-tetrahydrofolate:NADP+ oxidoreductase (rxn12649_c0), EC 1.5.1.3, 1.5.1.4
   2 H+ + 2 NADPH + Folate => 2 NADP + Tetrahydrofolate  (cytosol)
   Genes: OCPOBL_25660
   KEGG R00940; MetaNetX MNXR104810

14. 5,6,7,8-Tetrahydrofolate:NAD+ oxidoreductase (rxn14120_c0), EC 1.5.1.3, 1.5.1.4
   2 H+ + 2 NADH + Folate => 2 NAD + Tetrahydrofolate  (cytosol)
   Genes: OCPOBL_25660
   KEGG R00937; MetaNetX MNXR104809

15. GTP 8,9-hydrolase (rxn00302_c0), EC 3.5.4.16
   H2O + GTP => H+ + Formamidopyrimidine nucleoside triphosphate  (cytosol)
   Genes: OCPOBL_25705
   MetaNetX MNXR105308

16. Glycerone phosphate phosphohydrolase (alkaline optimum) (rxn00743_c0), EC 3.1.3.2
   H2O + Glycerone-phosphate => Phosphate + Glycerone  (cytosol)
   Genes: OCPOBL_09905
   KEGG R01010; MetaNetX MNXR95764

17. 10-Formyltetrahydrofolate:L-glutamate ligase (ADP-forming) (rxn01210_c0), EC 6.3.2.12
   ATP + L-Glutamate + 10-Formyltetrahydrofolate => Phosphate + H+ + ADP + 10-Formyl-THF-L-glutamate  (cytosol)
   Genes: OCPOBL_24430 or OCPOBL_25700
   MetaNetX MNXR107108

18. thiamin monophosphate phosphohydrolase (rxn01539_c0), EC 3.1.3.2
   H2O + Thiamine phosphate => Phosphate + Thiamin  (cytosol)
   Genes: OCPOBL_09905
   KEGG R02135; MetaNetX MNXR104823

19. 4-Nitrophenyl phosphate phosphohydrolase (rxn02166_c0), EC 3.1.3.2
   H2O + 4-Nitrophenyl phosphate => Phosphate + PNP  (cytosol)
   Genes: OCPOBL_09905
   KEGG R03024; MetaNetX MNXR107896

20. 2-amino-4-hydroxy-6-hydroxymethyl-7,8-dihydropteridine-diphosphate:4-aminobenzoate 2-amino-4-hydroxydihydropteridine-6-methenyltransferase (rxn02201_c0), EC 2.5.1.15
   ABEE + 2-Amino-4-hydroxy-6-hydroxymethyl-7-8-dihydropteridinediphosphate => PPi + H+ + Dihydropteroate  (cytosol)
   Genes: OCPOBL_25715
   MetaNetX MNXR97439

21. alkaline phosphatase (rxn25123_c0), EC 3.1.3.2, 3.1.3.1
   H2O + ethylphosphate => Phosphate + Ethanol  (cytosol)
   Genes: OCPOBL_09905

Genes: OCPOBL_25705, OCPOBL_25660, OCPOBL_09905, OCPOBL_24430, OCPOBL_25700, OCPOBL_25715, OCPOBL_25720